Unconfirmed_Organism:_Acetitomaculum_ruminis_DSM_5522_SEED_model (opencobra/COBRA.papers): Exchange and demand reactions
Organism: Acetitomaculum ruminis DSM 5522
101 reactions.

Boundary reactions, cytosol_0, both ways: 4-5-dihydroxy-2-3-pentanedione; glycogen(n-1); S-Adenosyl-4-methylthio-2-oxobutanoate; Biomass.
Boundary reactions, extracellular_0, both ways: L-methionine R-oxide; Pb; L-alanylglycine; ala-L-Thr-L; ala-L-glu-L; Salicin; L-Proline; Na+; Cd2+; Cbl; GLUM; D-Fructose; H2O; Cu2+; L-Leucine; D-Mannitol; H+; chromate; Cys-Gly; NH3; hexanesulfonate; Fe2+; Maltose; Gly-Met; L-Methionine; Zn2+; L-Histidine; ala-L-asp-L; Sucrose; ethanesulfonate; Dulcose; Taurine; Gly-Phe; D-Methionine; N-Acetyl-D-glucosamine; L-Alanine; Gly-Cys; Ursin; XAN; Gly-Gln; Riboflavin; Sorbitol; Vitamin B12r; D-Alanine; Mg; Molybdate; D-Mannose; Isethionate; butanesulfonate; Formate; Gly-Tyr; Sulfate; fe3; Co2+; L-Methionine S-oxide; Hg2+; Ala-Leu; Aminoethanol; L-Cysteate; gly-asp-L; D-Glucose; Phosphate; MOPS; TRHL; HYXN; Sulfoacetate; gly-pro-L; H2S2O3; Gly-Leu; L-Isoleucine; BIOT; K+; O2; Vitamin B12; gly-glu-L; methanesulfonate; Ala-Gln; Uracil; L-Glutamine; met-L-ala-L; L-Valine; gly-asn-L; Ala-His; CO2; Spermidine; Ca2+; Menaquinone 7; PAN; meso-2,6-Diaminopimelate; Mn2+; Thiamin; Folate; Heme; CoA; Cobinamide; TTP; Cl-.